A KEGG organism pathway
Organism: Staphylococcus aureus subsp. aureus Mu50 (MRSA/VISA) (Prokaryotes > Bacteria > Bacilli > Staphylococcus)
The steps and any description are KEGG's general ones. This genome's genes are matched to them by orthology.

[Reactions]
Acetyl-CoA <=> Acetoacetyl-CoA. 2 Acetyl-CoA <=> CoA + Acetoacetyl-CoA (R00238, EC 2.3.1.9). Catalysed by acetyl-CoA C-acetyltransferase: SAV0354, vraB (SAV0576).
Acetoacetyl-CoA + Acetyl-CoA => (S)-3-Hydroxy-3-methylglutaryl-CoA. (S)-3-Hydroxy-3-methylglutaryl-CoA + CoA <=> Acetyl-CoA + H2O + Acetoacetyl-CoA (R01978, EC 2.3.3.10). Catalysed by hydroxymethylglutaryl-CoA synthase: mvaS (SAV2546).
4-Aminobutanoate <=> Succinate semialdehyde. 4-Aminobutanoate + 2-Oxoglutarate <=> Succinate semialdehyde + L-Glutamate (R01648, EC 2.6.1.19). Catalysed by 4-aminobutyrate aminotransferase: SAV2604.
Succinate <=> Fumarate. Quinone + Succinate <=> Hydroquinone + Fumarate (R02164, EC 1.3.5.1). Catalysed by succinate dehydrogenase flavoprotein subunit: sdhA (SAV1148); succinate dehydrogenase iron-sulfur subunit: sdhB (SAV1149); succinate dehydrogenase cytochrome b subunit: sdhC (SAV1147).
Pyruvate => Acetyl-CoA. Acetyl-CoA + Formate <=> CoA + Pyruvate (R00212, EC 2.3.1.54). Catalysed by formate C-acetyltransferase: pflB (SAV0226).
Pyruvate => (S)-2-Acetolactate. (S)-2-Acetolactate + CO2 <=> 2 Pyruvate (R00226, EC 2.2.1.6). Catalysed by acetolactate synthase I/II/III large subunit: ilvB (SAV2054), alsS (SAV2207); acetolactate synthase I/III small subunit: SAV2055.
(S)-2-Acetolactate => (R)-Acetoin. (S)-2-Acetolactate <=> (R)-Acetoin + CO2 (R02948, EC 4.1.1.5). Catalysed by acetolactate decarboxylase: SAV2206, SAV2601.
(R)-Acetoin <=> (R,R)-Butane-2,3-diol. (R,R)-Butane-2,3-diol + NAD+ <=> (R)-Acetoin + NADH + H+ (R02946, EC 1.1.1.4). Catalysed by meso-butanediol dehydrogenase / (S,S)-butanediol dehydrogenase / diacetyl reductase: butA (SAV0126).
Diacetyl => (R)-Acetoin. (R)-Acetoin + NAD+ <=> Diacetyl + NADH + H+ (R02855, EC 1.1.1.303). Catalysed by meso-butanediol dehydrogenase / (S,S)-butanediol dehydrogenase / diacetyl reductase: butA.
Diacetyl => (S)-Acetoin. Diacetyl + NADH + H+ <=> (S)-Acetoin + NAD+ (R09078, EC 1.1.1.304). Catalysed by meso-butanediol dehydrogenase / (S,S)-butanediol dehydrogenase / diacetyl reductase: butA.
(S)-Acetoin <=> (S,S)-Butane-2,3-diol. (S,S)-Butane-2,3-diol + NAD+ <=> (S)-Acetoin + NADH + H+ (R03707, EC 1.1.1.76). Catalysed by meso-butanediol dehydrogenase / (S,S)-butanediol dehydrogenase / diacetyl reductase: butA.
Pyruvate => Acetyl-CoA. 2 Reduced ferredoxin + Acetyl-CoA + CO2 + 2 H+ <=> 2 Oxidized ferredoxin + Pyruvate + CoA (R01196, EC 1.2.7.11). Catalysed by 2-oxoglutarate/2-oxoacid ferredoxin oxidoreductase subunit alpha: SAV1289; 2-oxoglutarate/2-oxoacid ferredoxin oxidoreductase subunit beta: SAV1290.
Butanal => Butanoyl-CoA. Butanal + CoA + NAD+ <=> Butanoyl-CoA + NADH + H+ (R01172, EC 1.2.1.10). Catalysed by acetaldehyde dehydrogenase / alcohol dehydrogenase: adhE (SAV0148).
(S)-3-Hydroxybutanoyl-CoA <=> Acetoacetyl-CoA. (S)-3-Hydroxybutanoyl-CoA + NAD+ <=> Acetoacetyl-CoA + NADH + H+ (R01975, EC 1.1.1.35). Catalysed by 3-hydroxyacyl-CoA dehydrogenase: SAV0232.
meso-2,3-Butanediol <=> (R)-Acetoin. meso-2,3-Butanediol + NAD+ <=> (R)-Acetoin + NADH + H+ (R10505, EC 1.1.1.-). Catalysed by meso-butanediol dehydrogenase / (S,S)-butanediol dehydrogenase / diacetyl reductase: butA.

[Compounds on the reference map, across all species]
Pyruvate; Acetyl-CoA; L-Glutamate; 2-Oxoglutarate; Succinate; Succinyl-CoA; Fumarate; Methanol; Butanoyl-CoA; Acetoacetate; Acetone; Succinate semialdehyde; Butanoic acid; Acetoacetyl-CoA; 4-Aminobutanoate; (S)-3-Hydroxy-3-methylglutaryl-CoA; (R)-Malate; Diacetyl; (R)-Acetoin; Crotonoyl-CoA; 4-Hydroxybutanoic acid; (R)-3-Hydroxybutanoate; (S)-3-Hydroxybutanoyl-CoA; Maleic acid; Butanal; (S)-Acetoin; Propan-2-ol; Vinylacetyl-CoA; Glutaconyl-1-CoA; Butanoylphosphate; 2-Hydroxyglutarate; (R,R)-Butane-2,3-diol; (S,S)-Butane-2,3-diol; 2-Hydroxyglutaryl-CoA; (R)-3-Hydroxybutanoyl-CoA; (R)-3-((R)-3-Hydroxybutanoyloxy)butanoate; (S)-2-Acetolactate; 1-Butanol; Poly-beta-hydroxybutyrate; 3-Butynoate; 3-Butyn-1-al; 3-Butyn-1-ol; 4-Hydroxybutyryl-CoA; Methyl acetate; meso-2,3-Butanediol; Propane; Butane

Name of this pathway: Butanoate metabolism - Staphylococcus aureus subsp. aureus Mu50 (MRSA/VISA)
KEGG pathway sav00650
Class: Metabolism > Carbohydrate metabolism

[Related pathways]
Glycolysis / Gluconeogenesis; Citrate cycle (TCA cycle); Alanine, aspartate and glutamate metabolism; Arginine and proline metabolism; Pyruvate metabolism; Vitamin B6 metabolism
